A KEGG organism pathway
Organism: Salmonella enterica subsp. enterica serovar Enteritidis EC20090531 (Prokaryotes > Bacteria > Enterobacteria > Salmonella)
The steps and any description are KEGG's general ones. This genome's genes are matched to them by orthology.

Reactions
- L-Aspartate => 4-Phospho-L-aspartate. ATP + L-Aspartate <=> ADP + 4-Phospho-L-aspartate (R00480, EC 2.7.2.4). Catalysed by aspartate kinase: AU40_23065; bifunctional aspartokinase / homoserine dehydrogenase 1: thrA (AU40_25160); bifunctional aspartokinase / homoserine dehydrogenase 2: metL (AU40_22480).
- Sulfate => Adenylyl sulfate. ATP + Sulfate <=> Diphosphate + Adenylyl sulfate (R00529, EC 2.7.7.4). Catalysed by sulfate adenylyltransferase subunit 1: cysN (AU40_15855); sulfate adenylyltransferase subunit 2: AU40_15860.
- Pyruvate + L-Aspartate 4-semialdehyde => (2S,4S)-4-Hydroxy-2,3,4,5-tetrahydrodipicolinate. L-Aspartate 4-semialdehyde + Pyruvate <=> (2S,4S)-4-Hydroxy-2,3,4,5-tetrahydrodipicolinate + H2O (R10147, EC 4.3.3.7). Catalysed by 4-hydroxy-tetrahydrodipicolinate synthase: AU40_14040.
- (2S,4S)-4-Hydroxy-2,3,4,5-tetrahydrodipicolinate => 2,3,4,5-Tetrahydrodipicolinate. 2,3,4,5-Tetrahydrodipicolinate + NAD+ + H2O <=> (2S,4S)-4-Hydroxy-2,3,4,5-tetrahydrodipicolinate + NADH + H+ (R04198, EC 1.17.1.8). Catalysed by 4-hydroxy-tetrahydrodipicolinate reductase: AU40_00345.
- (2S,4S)-4-Hydroxy-2,3,4,5-tetrahydrodipicolinate => 2,3,4,5-Tetrahydrodipicolinate. 2,3,4,5-Tetrahydrodipicolinate + NADP+ + H2O <=> (2S,4S)-4-Hydroxy-2,3,4,5-tetrahydrodipicolinate + NADPH + H+ (R04199, EC 1.17.1.8). Catalysed by 4-hydroxy-tetrahydrodipicolinate reductase: AU40_00345.

Other genes on the map
- AU40_19325: aspartate-semialdehyde dehydrogenase [K00133; EC 1.2.1.11]

This pathway is Monobactam biosynthesis - Salmonella enterica subsp. enterica serovar Enteritidis EC20090531.
KEGG pathway senq00261
Class: Metabolism > Biosynthesis of other secondary metabolites
